# 2-Oxocarboxylic acid metabolism - Cucurbita maxima (winter squash)
KEGG pathway cmax01210
Organism: Cucurbita maxima (winter squash) (Eukaryotes > Plants > Eudicots > Cucumber family)
Derived from the reference map by orthology, which does not show that the pathway is active here.
Class: Pathway map

2-Oxocarboxylic acids, also called 2-oxo acids and alpha-keto acids, are the most elementary set of metabolites that includes pyruvate (2-oxopropanoate), 2-oxobutanoate, oxaloacetate (2-oxosuccinate) and 2-oxoglutarate. This diagram illustrates the architecture of chain extension and modification reaction modules for 2-oxocarboxylic acids. The chain extension module RM001 is a tricarboxylic pathway where acetyl-CoA derived carbon is used to extend the chain length by one. The chain modification modules RM002 (including RM032) and RM033, together with a reductive amination step (RC00006 or RC00036), generate basic and branched-chain amino acids, respectively. The modification module RM030 is used in the biosynthesis of glucosinolates, a class of plant secondary metabolites, for conversion to oxime followed by addition of thio-glucose moiety. Furthermore, the chain extension from 2-oxoadipate to 2-oxosuberate is followed by coenzyme B biosynthesis in methonogenic archaea.

## Valine/isoleucine biosynthesis, pyruvate => valine / 2-oxobutanoate => isoleucine (module M00019, complete in this genome)
(1) Pyruvate => (S)-2-Acetolactate. (S)-2-Acetolactate + CO2 <=> 2 Pyruvate (R00226, EC 2.2.1.6). Catalysed by acetolactate synthase I/II/III large subunit: 111484941, 111500182; acetolactate synthase I/III small subunit: 111472463, 111485703, 111500045.
(2) (S)-2-Acetolactate <=> 3-Hydroxy-3-methyl-2-oxobutanoic acid (R05071, EC 1.1.1.86). Catalysed by ketol-acid reductoisomerase: 111468154, 111485974.
(3) 3-Hydroxy-3-methyl-2-oxobutanoic acid => (R)-2,3-Dihydroxy-3-methylbutanoate. (R)-2,3-Dihydroxy-3-methylbutanoate + NADP+ <=> 3-Hydroxy-3-methyl-2-oxobutanoic acid + NADPH + H+ (R04440, EC 1.1.1.86). Catalysed by ketol-acid reductoisomerase: 111468154, 111485974.
  Alternative to steps 2-3: (S)-2-Acetolactate => (R)-2,3-Dihydroxy-3-methylbutanoate. (R)-2,3-Dihydroxy-3-methylbutanoate + NADP+ <=> (S)-2-Acetolactate + NADPH + H+ (R04439, EC 1.1.1.86). Catalysed by ketol-acid reductoisomerase: 111468154, 111485974.
(4) (R)-2,3-Dihydroxy-3-methylbutanoate => 3-Methyl-2-oxobutanoic acid. (R)-2,3-Dihydroxy-3-methylbutanoate <=> 3-Methyl-2-oxobutanoic acid + H2O (R04441, EC 4.2.1.9). Catalysed by dihydroxy-acid dehydratase: 111473650, 111473653, 111479678.
(5) 3-Methyl-2-oxobutanoic acid <=> L-Valine. L-Valine + 2-Oxoglutarate <=> 3-Methyl-2-oxobutanoic acid + L-Glutamate (R01214, EC 2.6.1.42). Catalysed by branched-chain amino acid aminotransferase: 111478065, 111492027, 111496411, 111496740.
(6) New starting compound: 2-Oxobutanoate => (S)-2-Aceto-2-hydroxybutanoate. Pyruvate + 2-Oxobutanoate <=> (S)-2-Aceto-2-hydroxybutanoate + CO2 (R08648, EC 2.2.1.6). Catalysed by acetolactate synthase I/II/III large subunit: 111484941, 111500182; acetolactate synthase I/III small subunit: 111472463, 111485703, 111500045.
(7) (S)-2-Aceto-2-hydroxybutanoate <=> (R)-3-Hydroxy-3-methyl-2-oxopentanoate (R05069, EC 1.1.1.86). Catalysed by ketol-acid reductoisomerase: 111468154, 111485974.
(8) (R)-3-Hydroxy-3-methyl-2-oxopentanoate => (R)-2,3-Dihydroxy-3-methylpentanoate. (R)-2,3-Dihydroxy-3-methylpentanoate + NADP+ <=> (R)-3-Hydroxy-3-methyl-2-oxopentanoate + NADPH + H+ (R05068, EC 1.1.1.86). Catalysed by ketol-acid reductoisomerase: 111468154, 111485974.
(9) (R)-2,3-Dihydroxy-3-methylpentanoate => (S)-3-Methyl-2-oxopentanoic acid. (R)-2,3-Dihydroxy-3-methylpentanoate <=> (S)-3-Methyl-2-oxopentanoic acid + H2O (R05070, EC 4.2.1.9). Catalysed by dihydroxy-acid dehydratase: 111473650, 111473653, 111479678.
(10) (S)-3-Methyl-2-oxopentanoic acid <=> L-Isoleucine. L-Isoleucine + 2-Oxoglutarate <=> (S)-3-Methyl-2-oxopentanoic acid + L-Glutamate (R02199, EC 2.6.1.42). Catalysed by branched-chain amino acid aminotransferase: 111478065, 111492027, 111496411, 111496740.

## Citrate cycle, first carbon oxidation, oxaloacetate => 2-oxoglutarate (module M00010, complete in this genome)
(1) Oxaloacetate + Acetyl-CoA => Citrate. Citrate + CoA <=> Acetyl-CoA + H2O + Oxaloacetate (R00351, EC 2.3.3.1). Catalysed by citrate synthase: 111469653, 111483841, 111488392, 111497935.
(2) Citrate => Isocitrate. Citrate <=> cis-Aconitate + H2O (R01325, EC 4.2.1.3). Catalysed by aconitate hydratase: 111468105, 111477733, 111485932, 111497319. Then: Isocitrate <=> cis-Aconitate + H2O (R01900, EC 4.2.1.3). Catalysed by aconitate hydratase: 111468105, 111477733, 111485932, 111497319. Alternatively: Citrate <=> Isocitrate (R01324, EC 4.2.1.3). Catalysed by aconitate hydratase: 111468105, 111477733, 111485932, 111497319.
(3) Isocitrate => 2-Oxoglutarate. Isocitrate + NADP+ <=> Oxalosuccinate + NADPH + H+ (R01899, EC 1.1.1.42). Catalysed by isocitrate dehydrogenase: 111487611, 111487821, 111489234, 111489818. Then: Oxalosuccinate <=> 2-Oxoglutarate + CO2 (R00268, EC 1.1.1.42). Catalysed by isocitrate dehydrogenase: 111487611, 111487821, 111489234, 111489818. Alternatively: Isocitrate + NADP+ <=> 2-Oxoglutarate + CO2 + NADPH + H+ (R00267, EC 1.1.1.42). Catalysed by isocitrate dehydrogenase: 111487611, 111487821, 111489234, 111489818. Alternatively: Isocitrate + NAD+ <=> 2-Oxoglutarate + CO2 + NADH + H+ (R00709, EC 1.1.1.41). Catalysed by isocitrate dehydrogenase (NAD+): 111469830, 111471141, 111477663, 111477965, 111483775, 111497352.

## Ornithine biosynthesis, glutamate => ornithine (module M00028, complete in this genome)
(1) L-Glutamate => N-Acetyl-L-glutamate. Acetyl-CoA + L-Glutamate <=> CoA + N-Acetyl-L-glutamate (R00259, EC 2.3.1.1). Catalysed by glutamate N-acetyltransferase / amino-acid N-acetyltransferase: 111481388; amino-acid N-acetyltransferase: 111477780, 111496888.
(2) N-Acetyl-L-glutamate => N-Acetyl-L-glutamate 5-phosphate. ATP + N-Acetyl-L-glutamate <=> ADP + N-Acetyl-L-glutamate 5-phosphate (R02649, EC 2.7.2.8). Catalysed by acetylglutamate kinase: 111492351, 111495616.
(3) N-Acetyl-L-glutamate 5-phosphate => N-Acetyl-L-glutamate 5-semialdehyde. N-Acetyl-L-glutamate 5-semialdehyde + Orthophosphate + NADP+ <=> N-Acetyl-L-glutamate 5-phosphate + NADPH + H+ (R03443, EC 1.2.1.38). Catalysed by N-acetyl-gamma-glutamyl-phosphate reductase: 111499968.
(4) N-Acetyl-L-glutamate 5-semialdehyde => N-Acetylornithine. N-Acetylornithine + 2-Oxoglutarate <=> N-Acetyl-L-glutamate 5-semialdehyde + L-Glutamate (R02283, EC 2.6.1.11). Catalysed by acetylornithine aminotransferase: 111488164.
(5) N-Acetylornithine => L-Ornithine. N-Acetylornithine + H2O <=> Acetate + L-Ornithine (R00669, EC 3.5.1.14, 3.5.1.16). Catalysed by acetylornithine deacetylase: 111466791, 111491024; aminoacylase: 111469806, 111487760. Alternatively: N-Acetylornithine + L-Glutamate <=> L-Ornithine + N-Acetyl-L-glutamate (R02282, EC 2.3.1.35). Catalysed by glutamate N-acetyltransferase / amino-acid N-acetyltransferase: 111481388.

## Leucine biosynthesis, 2-oxoisovalerate => 2-oxoisocaproate (module M00432, complete in this genome)
(1) 3-Methyl-2-oxobutanoic acid + Acetyl-CoA => alpha-Isopropylmalate. alpha-Isopropylmalate + CoA <=> Acetyl-CoA + 3-Methyl-2-oxobutanoic acid + H2O (R01213, EC 2.3.3.13). Catalysed by 2-isopropylmalate synthase: 111482524.
(2) alpha-Isopropylmalate => (2R,3S)-3-Isopropylmalate. alpha-Isopropylmalate <=> 2-Isopropylmaleate + H2O (R03968, EC 4.2.1.33). Catalysed by 3-isopropylmalate/(R)-2-methylmalate dehydratase large subunit: 111471179; 3-isopropylmalate/(R)-2-methylmalate dehydratase small subunit: 111471515, 111491484. Then: (2R,3S)-3-Isopropylmalate <=> 2-Isopropylmaleate + H2O (R04001, EC 4.2.1.33). Catalysed by 3-isopropylmalate/(R)-2-methylmalate dehydratase large subunit: 111471179; 3-isopropylmalate/(R)-2-methylmalate dehydratase small subunit: 111471515, 111491484.
(3) (2R,3S)-3-Isopropylmalate => 4-Methyl-2-oxopentanoate. (2R,3S)-3-Isopropylmalate + NAD+ <=> (2S)-2-Isopropyl-3-oxosuccinate + NADH + H+ (R04426, EC 1.1.1.85). Catalysed by 3-isopropylmalate dehydrogenase: 111493011. Then: 4-Methyl-2-oxopentanoate + CO2 <=> (2S)-2-Isopropyl-3-oxosuccinate (R01652). Non-enzymatic.

## Isoleucine biosynthesis, pyruvate => 2-oxobutanoate (module M00535, partly present)
(1) Pyruvate => (R)-2-Methylmalate. Reaction R07399. No gene is listed for this step.
(2) (R)-2-Methylmalate => 2-Methylmaleate. (R)-2-Methylmalate <=> 2-Methylmaleate + H2O (R03896, EC 4.2.1.35). Catalysed by 3-isopropylmalate/(R)-2-methylmalate dehydratase large subunit: 111471179; 3-isopropylmalate/(R)-2-methylmalate dehydratase small subunit: 111471515, 111491484.
(3) 2-Methylmaleate => D-erythro-3-Methylmalate. 2-Methylmaleate + H2O <=> D-erythro-3-Methylmalate (R03898, EC 4.2.1.35). Catalysed by 3-isopropylmalate/(R)-2-methylmalate dehydratase large subunit: 111471179; 3-isopropylmalate/(R)-2-methylmalate dehydratase small subunit: 111471515, 111491484.
(4) D-erythro-3-Methylmalate => 2-Oxobutanoate. 2-Oxobutanoate + CO2 + NADH + H+ <=> D-erythro-3-Methylmalate + NAD+ (R00994, EC 1.1.1.85). Catalysed by 3-isopropylmalate dehydrogenase: 111493011.

## Further reactions
  L-Aspartate => 4-Phospho-L-aspartate. ATP + L-Aspartate <=> ADP + 4-Phospho-L-aspartate (R00480, EC 2.7.2.4). Catalysed by aspartate kinase: 111487804, 111488972.
  4-Phospho-L-aspartate => L-Aspartate 4-semialdehyde. L-Aspartate 4-semialdehyde + Orthophosphate + NADP+ <=> 4-Phospho-L-aspartate + NADPH + H+ (R02291, EC 1.2.1.11). Catalysed by aspartate-semialdehyde dehydrogenase: 111487985, 111491326.
  2-Oxoglutarate <=> L-Glutamate. L-Alanine + 2-Oxoglutarate <=> Pyruvate + L-Glutamate (R00258, EC 2.6.1.2). Catalysed by alanine transaminase: 111479915, 111488620, 111494419; glutamate--glyoxylate aminotransferase: 111466383, 111483054, 111483066, 111491846.
  Links 2-Oxoglutarate + L-Phenylalanine and L-Glutamate + Phenylpyruvate. L-Phenylalanine + 2-Oxoglutarate <=> Phenylpyruvate + L-Glutamate (R00694, EC 2.6.1.1). Catalysed by aspartate aminotransferase, chloroplastic: 111491805, 111496202; aspartate aminotransferase, cytoplasmic: 111476984, 111480790; aspartate aminotransferase, mitochondrial: 111468196, 111478240, 111486028.
  Links 2-Oxoglutarate + L-Tyrosine and L-Glutamate + 3-(4-Hydroxyphenyl)pyruvate. L-Tyrosine + 2-Oxoglutarate <=> 3-(4-Hydroxyphenyl)pyruvate + L-Glutamate (R00734, EC 2.6.1.1). Catalysed by aspartate aminotransferase, chloroplastic: 111491805, 111496202; aspartate aminotransferase, cytoplasmic: 111476984, 111480790; aspartate aminotransferase, mitochondrial: 111468196, 111478240, 111486028.
  2-Oxoglutarate => Succinyl-CoA. 2-Oxoglutarate + CoA + NAD+ <=> Succinyl-CoA + CO2 + NADH + H+ (R08549, EC 1.2.1.105). Catalysed by 2-oxoglutarate dehydrogenase E1 component: 111476586, 111477332, 111489009; dihydrolipoyl dehydrogenase: 111470800, 111494297, 111499118; 2-oxoglutarate dehydrogenase E2 component (dihydrolipoamide succinyltransferase): 111476401, 111480576.
  2-Oxoadipate => Glutaryl-CoA. 2-Oxoadipate + CoA + NAD+ <=> Glutaryl-CoA + CO2 + NADH + H+ (R01933, EC 1.2.1.-). Catalysed by dihydrolipoyl dehydrogenase: 111470800, 111494297, 111499118; 2-oxoglutarate dehydrogenase E2 component (dihydrolipoamide succinyltransferase): 111476401, 111480576.
  Pyruvate => Acetyl-CoA. Pyruvate + CoA + NAD+ <=> Acetyl-CoA + CO2 + NADH + H+ (R00209, EC 1.2.1.104). Catalysed by pyruvate dehydrogenase E1 component subunit alpha: 111488634, 111493973, 111496066; pyruvate dehydrogenase E1 component subunit beta: 111488043, 111490432, 111497694; dihydrolipoyl dehydrogenase: 111470800, 111494297, 111499118; pyruvate dehydrogenase E2 component (dihydrolipoyllysine-residue acetyltransferase): 111471428, 111477148, 111477870, 111479913, 111487198, 111492896.
  3-Methyl-2-oxobutanoic acid => 2-Methylpropanoyl-CoA. 3-Methyl-2-oxobutanoic acid + CoA + NAD+ <=> 2-Methylpropanoyl-CoA + CO2 + NADH + H+ (R01210, EC 1.2.1.25). Catalysed by 2-oxoisovalerate dehydrogenase E1 component subunit alpha: 111473857, 111478096, 111480578; 2-oxoisovalerate dehydrogenase E1 component subunit beta: 111484908; dihydrolipoyl dehydrogenase: 111470800, 111494297, 111499118; 2-oxoisovalerate dehydrogenase E2 component (dihydrolipoyl transacylase): 111472314.
  2-Oxobutanoate <=> (S)-2-Aminobutanoate. (S)-2-Aminobutanoate + 2-Oxoglutarate <=> 2-Oxobutanoate + L-Glutamate (R10991, EC 2.6.1.42). Catalysed by branched-chain amino acid aminotransferase: 111478065, 111492027, 111496411, 111496740.
  2-Oxobutanoate <=> (S)-2-Aminobutanoate. L-Alanine + 2-Oxobutanoate <=> Pyruvate + (S)-2-Aminobutanoate (R10992, EC 2.6.1.44). Catalysed by alanine-glyoxylate transaminase / (R)-3-amino-2-methylpropionate-pyruvate transaminase: 111470260, 111478223, 111479964, 111482939.
  (S)-3-Methyl-2-oxopentanoic acid => (S)-2-Methylbutanoyl-CoA. (S)-3-Methyl-2-oxopentanoic acid + CoA + NAD+ <=> (S)-2-Methylbutanoyl-CoA + CO2 + NADH + H+ (R03171, EC 1.2.1.25). Catalysed by 2-oxoisovalerate dehydrogenase E1 component subunit alpha: 111473857, 111478096, 111480578; 2-oxoisovalerate dehydrogenase E1 component subunit beta: 111484908; dihydrolipoyl dehydrogenase: 111470800, 111494297, 111499118; 2-oxoisovalerate dehydrogenase E2 component (dihydrolipoyl transacylase): 111472314.
  Oxaloacetate <=> L-Aspartate. L-Aspartate + 2-Oxoglutarate <=> Oxaloacetate + L-Glutamate (R00355, EC 2.6.1.1). Catalysed by aspartate aminotransferase, chloroplastic: 111491805, 111496202; aspartate aminotransferase, cytoplasmic: 111476984, 111480790; aspartate aminotransferase, mitochondrial: 111468196, 111478240, 111486028.
  alpha-Isopropylmalate => (2R,3S)-3-Isopropylmalate. (2R,3S)-3-Isopropylmalate <=> alpha-Isopropylmalate (R10170, EC 4.2.1.33). Catalysed by 3-isopropylmalate/(R)-2-methylmalate dehydratase large subunit: 111471179; 3-isopropylmalate/(R)-2-methylmalate dehydratase small subunit: 111471515, 111491484.
  (2R,3S)-3-Isopropylmalate => 4-Methyl-2-oxopentanoate. (2R,3S)-3-Isopropylmalate + NAD+ <=> 4-Methyl-2-oxopentanoate + CO2 + NADH + H+ (R10052, EC 1.1.1.85). Catalysed by 3-isopropylmalate dehydrogenase: 111493011.
  4-Methyl-2-oxopentanoate <=> L-Leucine. L-Leucine + 2-Oxoglutarate <=> 4-Methyl-2-oxopentanoate + L-Glutamate (R01090, EC 2.6.1.42). Catalysed by branched-chain amino acid aminotransferase: 111478065, 111492027, 111496411, 111496740.
  4-Methyl-2-oxopentanoate => 3-Methylbutanoyl-CoA. 4-Methyl-2-oxopentanoate + CoA + NAD+ <=> 3-Methylbutanoyl-CoA + CO2 + NADH + H+ (R01651, EC 1.2.1.25). Catalysed by 2-oxoisovalerate dehydrogenase E1 component subunit alpha: 111473857, 111478096, 111480578; 2-oxoisovalerate dehydrogenase E1 component subunit beta: 111484908; dihydrolipoyl dehydrogenase: 111470800, 111494297, 111499118; 2-oxoisovalerate dehydrogenase E2 component (dihydrolipoyl transacylase): 111472314.
  L-Alanine <=> Pyruvate. L-Alanine + Glyoxylate <=> Pyruvate + Glycine (R00369, EC 2.6.1.44). Catalysed by alanine-glyoxylate transaminase / (R)-3-amino-2-methylpropionate-pyruvate transaminase: 111470260, 111478223, 111479964, 111482939; alanine-glyoxylate transaminase / serine-glyoxylate transaminase / serine-pyruvate transaminase: 111484368, 111485474, 111497715; glutamate--glyoxylate aminotransferase: 111466383, 111483054, 111483066, 111491846.
  2-(2'-Methylthio)ethylmalic acid <=> 3-(2'-Methylthio)ethylmalic acid (R08620, EC 4.2.1.170). Catalysed by 3-isopropylmalate/(R)-2-methylmalate dehydratase large subunit: 111471179.
  Links 2-Oxo-5-methylthiopentanoic acid and Homomethionine. 2-Oxo-5-methylthiopentanoic acid + L-Amino acid <=> Homomethionine + 2-Oxo acid (R08622, EC 2.6.1.-). Catalysed by branched-chain amino acid aminotransferase: 111478065, 111492027, 111496411, 111496740.
  2-(3'-Methylthio)propylmalic acid <=> 3-(3'-Methylthio)propylmalic acid (R08624, EC 4.2.1.170). Catalysed by 3-isopropylmalate/(R)-2-methylmalate dehydratase large subunit: 111471179.
  Links 2-Oxo-6-methylthiohexanoic acid and Dihomomethionine. 2-Oxo-6-methylthiohexanoic acid + L-Amino acid <=> Dihomomethionine + 2-Oxo acid (R08626, EC 2.6.1.-). Catalysed by branched-chain amino acid aminotransferase: 111478065, 111492027, 111496411, 111496740.
  2-(4'-Methylthio)butylmalic acid <=> 3-(4'-Methylthio)butylmalic acid (R08628, EC 4.2.1.170). Catalysed by 3-isopropylmalate/(R)-2-methylmalate dehydratase large subunit: 111471179.
  2-(5'-Methylthio)pentylmalic acid <=> 3-(5'-Methylthio)pentylmalic acid (R08634, EC 4.2.1.170). Catalysed by 3-isopropylmalate/(R)-2-methylmalate dehydratase large subunit: 111471179.
  2-(6'-Methylthio)hexylmalic acid <=> 3-(6'-Methylthio)hexylmalic acid (R08641, EC 4.2.1.170). Catalysed by 3-isopropylmalate/(R)-2-methylmalate dehydratase large subunit: 111471179.
  2-(7'-Methylthio)heptylmalic acid <=> 3-(7'-Methylthio)heptylmalic acid (R08645, EC 4.2.1.170). Catalysed by 3-isopropylmalate/(R)-2-methylmalate dehydratase large subunit: 111471179.

## Modules complete in this genome
  Valine/isoleucine biosynthesis, pyruvate => valine / 2-oxobutanoate => isoleucine (M00019)
  Ornithine biosynthesis, glutamate => ornithine (M00028)
  Citrate cycle, first carbon oxidation, oxaloacetate => 2-oxoglutarate (M00010)
  Leucine biosynthesis, 2-oxoisovalerate => 2-oxoisocaproate (M00432)
  Pyruvate oxidation, pyruvate => acetyl-CoA (M00307)

## Related pathways
  Citrate cycle (TCA cycle); Arginine biosynthesis; Alanine, aspartate and glutamate metabolism; Glycine, serine and threonine metabolism; Cysteine and methionine metabolism; Valine, leucine and isoleucine biosynthesis; Lysine biosynthesis; Lysine degradation; Pyruvate metabolism; Propanoate metabolism; Glucosinolate biosynthesis
